AGORA2 Helicobacter pylori Shi417: Respiration
Organism: Helicobacter pylori Shi417
6 reactions and 6 genes.
Reactions are grouped by the subsystem they have in other AGORA2 strains.

- ADP [cytoplasm] + 4 H+ [periplasm] + phosphate [cytoplasm] -> ATP [cytoplasm] + H2O [cytoplasm] + 3 H+ [cytoplasm]. ATP synthase (four protons for one ATP), periplasmatic, no gene assigned.
- 2 Ferrocytochrome C + 2 H+ + 0.5 O2 -> 2 Ferricytochrome c + H2O in the cytoplasm. cytochrome-c oxidase (2 protons) (EC 1.9.3.1), encoded by HPSH417_RS00710 or HPSH417_RS00705 or HPSH417_RS00700 or HPSH417_RS00695.
- 4 H+ [cytoplasm] + Menaquinol 8 [cytoplasm] + 0.5 O2 [cytoplasm] -> H2O [cytoplasm] + 4 H+ [periplasm] + Menaquinone 8 [cytoplasm]. Cytochrome oxidase, proton pump (Menaquinol), periplasmatic, no gene assigned.
- 2 Fe2+ + H+ + NAD+ <-> 2 Fe3+ + NADH in the cytoplasm. Fe2 NAD oxidoreductase, encoded by HPSH417_RS01185.
- H+ + NADH + Riboflavin -> NAD+ + Reduced riboflavin in the cytoplasm. flavin reductase (NAD) (EC 1.5.1.36, 1.5.1.41), encoded by HPSH417_RS02720.
- 4.5 H+ [cytoplasm] + NADH [cytoplasm] + Ubiquinone-8 [cytoplasm] -> 3.5 H+ [periplasm] + NAD+ [cytoplasm] + Ubiquinol-8 [cytoplasm]. NADH dehydrogenase (ubiquinone-8 & 3.5 protons), periplasmatic, no gene assigned.